Organism: Saccharomyces cerevisiae S288C
Source: YMDB

Reactions of these enzymes among the pathway's metabolites:
1. PA(12:0/15:1(11Z)) + Hydrogen Ion + Cytidine triphosphate => Pyrophosphate + CDP-DG(12:0/15:1(11Z)); enzyme: Phosphatidate cytidylyltransferase (CDS1), Phosphatidate cytidylyltransferase, mitochondrial (TAM41)
2. CDP-DG(12:0/15:1(11Z)) + Glycerol 3-phosphate => PGP(16:0/16:0) + Hydrogen Ion + Cytidine monophosphate; enzyme: CDP-diacylglycerol--glycerol-3-phosphate 3-phosphatidyltransferase (PGS1)
3. PGP(16:0/16:0) + water => phosphate + PG(16:0/16:0); enzyme: Phosphatidylglycerophosphatase GEP4, mitochondrial (GEP4)
4. PG(16:0/16:0) + CDP-DG(16:1(9Z)/23:1(11Z)) => Cytidine monophosphate + Hydrogen Ion + CL(12:0/15:1(11Z)/16:1(9Z)/23:1(11Z)); enzyme: Cardiolipin synthase (CRD1)
5. CL(12:0/15:1(11Z)/16:1(9Z)/23:1(11Z)) => 1-MLCL(0:0/16:0/16:0/16:0); enzyme: Cld1p (N1P9W4)
6. 2-MLCL(16:0/16:0/16:0/0:0) => CL(12:0/15:1(11Z)/16:1(9Z)/23:1(11Z)); enzyme: Taz1p (N1NWI7)

Proteins:
Probable 1-acyl-sn-glycerol-3-phosphate acyltransferase (SLC1, YDL052C, P33333); Glycerol-3-phosphate O-acyltransferase 1 (GPT1, YBL011W, P32784); Glycerol-3-phosphate O-acyltransferase 2 (GPT2, YKR067W, P36148); Lysophospholipid acyltransferase (ALE1, YOR175C, Q08548); CDP-diacylglycerol--glycerol-3-phosphate 3-phosphatidyltransferase (PGS1, YCL004W, P25578); Phosphatidate cytidylyltransferase (CDS1, YBR029C, P38221); Cardiolipin synthase (CRD1, YDL142C, Q07560); Lipase 5 (TGL5, YOR081C, Q12043); Lipase 4 (TGL4, YKR089C, P36165); Phosphatidylglycerophosphatase GEP4, mitochondrial (GEP4, YHR100C, P38812); Taz1p (N1NWI7); Cld1p (N1P9W4); Mitochondrial distribution and morphology protein 35 (MDM35, YKL053C-A, O60200); Mitochondrial distribution and morphology protein 10 (MDM10, YAL010C, P18409); Maintenance of mitochondrial morphology protein 1 (MMM1, YLL006W, P41800); Mitochondrial distribution and morphology protein 34 (MDM34, YGL219C, P53083); Phosphatidate cytidylyltransferase, mitochondrial (TAM41, YGR046W, P53230); Protein UPS1, mitochondrial (UPS1, YLR193C, Q05776); Lysophosphatidic acid:oleoyl-CoA acyltransferase 1 (LOA1, YPR139C, Q06508); Mitochondrial distribution and morphology protein 12 (MDM12, YOL009C, Q92328)

Metabolites:
Coenzyme A; Glycerol 3-phosphate; Pyrophosphate; LPA(16:0/0:0); Cytidine triphosphate; Palmityl-CoA; Dihydroxyacetone phosphate; Cytidine monophosphate; NADPH; NADP; hexadec-2-enoyl-CoA; palmitoyl-CoA; hydron; water; phosphate; PA(16:0/16:1(9Z)); CL(12:0/15:1(11Z)/16:1(9Z)/23:1(11Z)); 1-MLCL(0:0/16:0/16:0/16:0); 2-MLCL(16:0/16:0/16:0/0:0); CDP-DG(12:0/15:1(11Z)); CDP-DG(16:1(9Z)/23:1(11Z)); PA(12:0/15:1(11Z)); PGP(16:0/16:0); PG(16:0/16:0); Glycerone phosphate

Pathway: Cardiolipin Biosynthesis CL(12:0/15:1(11Z)/16:1(9Z)/23:1(11Z)) (PW006988)